AGORA2 Klebsiella pneumoniae subsp pneumoniae 1084: Lysine metabolism
Organism: Klebsiella pneumoniae subsp pneumoniae 1084
22 reactions and 24 genes.
Reactions are grouped by the subsystem they have in other AGORA2 strains.

1. 2-oxodipate:lipoamide 2-oxidoreductase(decarboxylating and acceptor-succinylating)
   2-oxoadipate(2-) + Coenzyme A + Nicotinamide adenine dinucleotide → Carbon dioxide + glutaryl-CoA(5-) + Nicotinamide adenine dinucleotide - reduced  (cytoplasm)
   Genes: WP_014906950.1

2. Lysine biosynthesis AAA pathway 2/AcetylCoA to Lysine
   N2-Acetyl-L-aminoadipyl-delta-phosphate + Nicotinamide adenine dinucleotide phosphate - reduced → N2-Acetyl-L-aminoadipate semialdehyde + Nicotinamide adenine dinucleotide phosphate + hydrogenphosphate  (cytoplasm)
   Genes: WP_014907567.1 or WP_002920570.1 or WP_002913227.1 or A79E_RS01635 or A79E_RS12660
   MetaNetX MNXR22677

3. N2-(D-1-carboxylethyl)-L-lysine:NADP+ oxidoreductase (L-lysine-forming)
   Water + Lysopine + Nicotinamide adenine dinucleotide phosphate ⇌ proton + L-lysine + Nicotinamide adenine dinucleotide phosphate - reduced + Pyruvate  (cytoplasm)
   Genes: A79E_RS20315 or WP_002890227.1

4. Lysine 2,3-aminomutase (EC 5.4.3.2)
   L-lysine ⇌ (3S)-3,6-Diaminohexanoate  (cytoplasm)
   Genes: A79E_RS23905
   MetaNetX MNXR3345

5. lysine decarboxylase, EC 4.1.1.18
   proton + L-lysine → 1,5-Diaminopentane + Carbon dioxide  (cytoplasm)
   Genes: WP_004149805.1 or A79E_RS19310 or A79E_RS21005
   MetaNetX MNXR3346

6. Cadaverine aminotranferase
   1,5-Diaminopentane + 2-Oxoglutarate → L-glutamate + Water + proton + Piperideine  (cytoplasm)

7. 5-aminopentanoate:2-oxoglutarate aminotransferase, EC 2.6.1.48
   5-Aminopentanoate + 2-Oxoglutarate ⇌ L-glutamate + 5-Oxopentanoate  (cytoplasm)
   MetaNetX MNXR30727

8. succinyldiaminopimelate transaminase, EC 2.6.1.17
   2-Oxoglutarate + N-Succinyl-LL-2,6-diaminoheptanedioate ⇌ L-glutamate + N-Succinyl-2-L-amino-6-oxoheptanedioate  (cytoplasm)
   Genes: A79E_RS01905
   MetaNetX MNXR32377

9. glutarate-semialdehyde:NAD+ oxidoreductase, EC 1.2.1.20
   Water + Nicotinamide adenine dinucleotide + 5-Oxopentanoate ⇌ Glutarate + 2 proton + Nicotinamide adenine dinucleotide - reduced  (cytoplasm)
   MetaNetX MNXR4009

10. glutaryl-CoA synthetase, EC 6.2.1.6
   ATP + Coenzyme A + Glutarate → ADP + glutaryl-CoA(5-) + hydrogenphosphate  (cytoplasm)

11. Piperideine dehydrogenase, EC 1.5.1
   2 Water + Nicotinamide adenine dinucleotide + Piperideine → 5-Aminopentanoate + proton + Nicotinamide adenine dinucleotide - reduced  (cytoplasm)

12. Lysine racemase
   L-lysine ⇌ D-lysine  (cytoplasm)
   Genes: A79E_RS07090 or A79E_RS24955

13. D-2,6-Diaminohexanoic acid 5,6-aminomutase
   D-lysine ⇌ 2,5-Diaminohexanoate  (cytoplasm)
   Genes: WP_012737424.1

14. dihydrodipicolinate synthase, EC 4.3.3.7
   L-Aspartate 4-semialdehyde + Pyruvate → 2,3-Dihydrodipicolinate + 2 Water + proton  (cytoplasm)
   MetaNetX MNXR1557

15. Dihydrodipicolinate reductase (NADPH), reversible, EC 1.3.1.26
   2,3-Dihydrodipicolinate + proton + Nicotinamide adenine dinucleotide phosphate - reduced ⇌ Nicotinamide adenine dinucleotide phosphate + 2,3,4,5-Tetrahydrodipicolinate  (cytoplasm)

16. tetrahydrodipicolinate succinylase, EC 2.3.1.117
   Water + Succinyl-CoA + 2,3,4,5-Tetrahydrodipicolinate → Coenzyme A + N-Succinyl-2-L-amino-6-oxoheptanedioate  (cytoplasm)
   Genes: A79E_RS21105 or WP_002889295.1 or A79E_RS21105 or WP_002889295.1
   MetaNetX MNXR5036

17. HMR 6975, EC 2.1.1.43
   S-Adenosyl-L-methionine + Peptidyl-L-lysine → Protein N6-Methyl-L-Lysine + S-Adenosyl-L-homocysteine  (cytoplasm)
   Genes: A79E_RS07520
   Rhea 51739; KEGG R03875

18. S-Adenosyl-L-Methionine:Cytochrome-C-L-Lysine N6-Methyltransferase, EC 2.1.1.43
   Protein N6-Methyl-L-Lysine + S-Adenosyl-L-methionine → Protein N6,N6-dimethyl-L-lysine + S-Adenosyl-L-homocysteine  (cytoplasm)
   Genes: A79E_RS07520
   Rhea 54199; KEGG R04866

19. L-2-Amino-6-oxopimelate conversion to 2,3,4,5-Tetrahydrodipicolinate (spontaneous)
   L-2-Amino-6-oxopimelate → Water + proton + 2,3,4,5-Tetrahydrodipicolinate  (cytoplasm)
   MetaNetX MNXR15641

20. succinyl-diaminopimelate desuccinylase, EC 3.5.1.18
   Water + N-Succinyl-LL-2,6-diaminoheptanedioate → LL-2,6-Diaminoheptanedioate + Succinate  (cytoplasm)
   Genes: A79E_RS06650
   MetaNetX MNXR4792

21. diaminopimelate epimerase, EC 5.1.1.7
   LL-2,6-Diaminoheptanedioate ⇌ meso-2,6-Diaminoheptanedioate  (cytoplasm)
   Genes: A79E_RS25125 or WP_002883394.1
   MetaNetX MNXR1432

22. diaminopimelate decarboxylase, EC 4.1.1.20
   meso-2,6-Diaminoheptanedioate + proton → Carbon dioxide + L-lysine  (cytoplasm)
   Genes: WP_002915990.1 or A79E_RS04410
   MetaNetX MNXR1430

Genes: WP_014906950.1, WP_014907567.1, WP_002920570.1, WP_002913227.1, A79E_RS01635, A79E_RS12660, A79E_RS20315, WP_002890227.1, WP_012737424.1, WP_002915990.1, A79E_RS04410, A79E_RS25125, WP_002883394.1, A79E_RS07520, A79E_RS23905, WP_004149805.1, A79E_RS19310, A79E_RS21005, A79E_RS07090, A79E_RS24955, A79E_RS06650, A79E_RS01905, A79E_RS21105, WP_002889295.1